Purine catabolism in Streptococcus agalactiae SA20 06
Subsystem of AGORA2 Streptococcus agalactiae SA20 06, a genome-scale metabolic model of Streptococcus agalactiae SA20 06, version 2.01. It holds 8 reactions and 7 genes.

reaction | equation | compartment | EC | gene rule | PMID
5AIZCDC: 5aizc decarboxylase | 5-amino-1-(5-phospho-D-ribosyl)imidazole-4-carboxylate + H+ => 5-amino-1-(5-phospho-D-ribosyl)imidazole + CO2 | cytosol | 4.1.1.21 | (Streptococcus_agalactiae_SA20_06.fna.RAST.CDS.216 and Streptococcus_agalactiae_SA20_06.fna.RAST.CDS.215) or Streptococcus_agalactiae_SA20_06.fna.RAST.CDS.216 or Streptococcus_agalactiae_SA20_06.fna.RAST.CDS.215 | -
ADA: Adenosine Deaminase | Adenosine + H2O + H+ => Inosine + Ammonium | cytosol | 3.5.4.4 | Streptococcus_agalactiae_SA20_06.fna.RAST.CDS.564 | -
PUNP5: Purine-Nucleoside Phosphorylase (Inosine) | Inosine + phosphate <=> Hypoxanthine + alpha-D-Ribose 1-phosphate | cytosol | 2.4.2.1, 2.4.2.15 | Streptococcus_agalactiae_SA20_06.fna.RAST.CDS.1097 or Streptococcus_agalactiae_SA20_06.fna.RAST.CDS.1096 | -
PUNP6: Purine-Nucleoside Phosphorylase (Deoxyinosine) | Deoxyinosine + phosphate <=> 2-Deoxy-D-ribose 1-phosphate + Hypoxanthine | cytosol | 2.4.2.1, 2.4.2.4 | Streptococcus_agalactiae_SA20_06.fna.RAST.CDS.1096 or Streptococcus_agalactiae_SA20_06.fna.RAST.CDS.1097 | -
PUNP2: Purine-Nucleoside Phosphorylase (Deoxyadenosine) | 2-deoxyadenosine + phosphate <=> 2-Deoxy-D-ribose 1-phosphate + Adenine | cytosol | 2.4.2.1 | Streptococcus_agalactiae_SA20_06.fna.RAST.CDS.1097 or Streptococcus_agalactiae_SA20_06.fna.RAST.CDS.1096 | -
PUNP4: Purine-Nucleoside Phosphorylase (Deoxyguanosine) | Deoxyguanosine + phosphate <=> 2-Deoxy-D-ribose 1-phosphate + Guanine | cytosol | 2.4.2.1, 2.4.2.4 | Streptococcus_agalactiae_SA20_06.fna.RAST.CDS.1096 or Streptococcus_agalactiae_SA20_06.fna.RAST.CDS.1097 | -
PUNP3: Purine-Nucleoside Phosphorylase (Guanosine) | Guanosine + phosphate <=> Guanine + alpha-D-Ribose 1-phosphate | cytosol | 2.4.2.1, 2.4.2.15 | Streptococcus_agalactiae_SA20_06.fna.RAST.CDS.1096 or Streptococcus_agalactiae_SA20_06.fna.RAST.CDS.1097 | -
XPPT: xanthine phosphoribosyltransferase | 5-Phospho-alpha-D-ribose 1-diphosphate + Xanthine => Diphosphate + Xanthosine 5-phosphate | cytosol | 2.4.2.22, 2.4.2.8 | Streptococcus_agalactiae_SA20_06.fna.RAST.CDS.16 or Streptococcus_agalactiae_SA20_06.fna.RAST.CDS.992 | -

Genes: Streptococcus_agalactiae_SA20_06.fna.RAST.CDS.216, Streptococcus_agalactiae_SA20_06.fna.RAST.CDS.215, Streptococcus_agalactiae_SA20_06.fna.RAST.CDS.564, Streptococcus_agalactiae_SA20_06.fna.RAST.CDS.1097, Streptococcus_agalactiae_SA20_06.fna.RAST.CDS.1096, Streptococcus_agalactiae_SA20_06.fna.RAST.CDS.16, Streptococcus_agalactiae_SA20_06.fna.RAST.CDS.992